# De Novo Triacylglycerol Biosynthesis TG(8:0/21:0/18:0) (PW141089)

Organism: Mus musculus
Category: Metabolic
Propagated by homology from PW027604

## Description
A triglyceride (TG, triacylglycerol, TAG, or triacylglyceride) is an ester derived from glycerol and three fatty acids. Triglycerides are the main constituents of body fat in humans and other animals, as well as vegetable fat. They are also present in the blood to enable the bidirectional transference of adipose fat and blood glucose from the liver, and are a major component of human skin oils. (Wikipedia) De novo biosynthesis of triglycerides is also known as the phosphatidic acid pathway, and it is mainly associated with the liver and adipose tissue. All membrane-localized enzymes are coloured dark green in the image. First, dihydroxyacetone phosphate (or glycerone phosphate) from glycolysis is used by the cytosolic enzyme glycerol-3-phosphate dehydrogenase [NAD(+)] to synthesize sn-glycerol 3-phosphate. Second, the mitochondrial outer membrane enzyme glycerol-3-phosphate acyltransferase esterifies an acyl-group to the sn-1 position of sn-glycerol 3-phosphate to form 1-acyl-sn-glycerol 3-phosphate (lysophosphatidic acid or LPA). The next three steps are localized to the endoplasmic reticulum membrane. The enzyme 1-acyl-sn-glycerol-3-phosphate acyltransferase converts LPA into phosphatidic acid (1,2-diacyl-sn-glycerol 3-phosphate) by esterifying an acyl-group to the sn-2 position of the glycerol backbone. Next, magnesium-dependent phosphatidate phosphatase catalyzes the conversion of phosphatidic acid into diacylglycerol. Last, the enzyme diacylglycerol O-acyltransferase synthesizes triacylglycerol from diacylglycerol and a fatty acyl-CoA.

## Reactions among these elements
1. Dihydroxyacetone phosphate + NADH => Glycerol 3-phosphate + NAD; catalyst: Glycerol-3-phosphate dehydrogenase [NAD(+)], cytoplasmic (Gpd1)
2. Octanoyl-CoA + Glycerol 3-phosphate => Coenzyme A + LysoPA(8:0/0:0); catalyst: Glycerol-3-phosphate acyltransferase (Gpam)
3. LysoPA(8:0/0:0) + Heneicosanoyl-CoA => Coenzyme A + PA(8:0/21:0); catalyst: 1-Acyl-sn-glycerol-3-phosphate acyltransferase
4. PA(8:0/21:0) + Water => DG(8:0/21:0/0:0) + Phosphate; catalyst: Phosphatidate phosphatase
5. DG(8:0/21:0/0:0) + Stearoyl-CoA => TG(8:0/21:0/18:0) + Coenzyme A; catalyst: Diacylglycerol O-acyltransferase

## Proteins
Glycerol-3-phosphate dehydrogenase [NAD(+)], cytoplasmic (Gpd1, P13707); Glycerol-3-phosphate dehydrogenase [NAD(+)], cytoplasmic (Gpd1, Q5DTS5); Glycerol-3-phosphate acyltransferase; 1-acyl-sn-glycerol-3-phosphate acyltransferase

## Genes in the diagram
Gpam, Agpat1, Lpin1, Dgat1

## Metabolites
Coenzyme A; DG(8:0/21:0/0:0); Dihydroxyacetone phosphate; Glycerol 3-phosphate; Heneicosanoyl-CoA; Hydrogen Ion; LysoPA(8:0/0:0); NAD; NADH; Octanoyl-CoA; PA(8:0/21:0); Phosphate; Stearoyl-CoA; TG(8:0/21:0/18:0); Water